One subsystem of SRR22360819_bin.13 (ParkinsonLab/Chicken_microbiome), a genome-scale metabolic model of an organism or community that the file does not name: 4 reactions and 1 gene.

1. Glycochenodeoxycholate amidohydrolase, EC 3.5.1.24
   H2O + Glycochenodeoxycholate -> Glycine + Chenodiol  (extracellular space)
   Genes: k141_52209_15310_16215
   KEGG R03975; MetaNetX MNXR108562

2. Glycodeoxycholate amidohydrolase, EC 3.5.1.24
   H2O + Glycodeoxycholate <-> Glycine + Deoxycholate  (cytosol)
   Genes: k141_52209_15310_16215
   KEGG R04486; MetaNetX MNXR108918

3. Taurodeoxycholate amidohydrolase, EC 3.5.1.24
   H2O + Taurodeoxycholate <-> Deoxycholate + Taurine  (cytosol)
   KEGG R04487; MetaNetX MNXR108919

4. Glycocholate amidohydrolase, EC 3.5.1.24
   H2O + Glycocholate -> Glycine + Cholate  (extracellular space)
   Genes: k141_52209_15310_16215
   KEGG R05835; MetaNetX MNXR109872

Subsystem: bile acids deconjugation